Nitrogen metabolism in an organism or community that the file does not name
Subsystem of H_volcanii_curated (amyschmid/Haloferax-volcanii-model), a genome-scale metabolic model of an organism or community that the file does not name. It holds 5 reactions and 5 genes.
The model file names no subsystems; reactions are grouped by the subsystem or pathway that their identifiers have in BiGG, VMH, KEGG or MetaCyc, so a group may be only a fragment of its pathway.

1. nitric oxide oxidized azurin oxidoreductase (rxn05890_c0), EC 1.7.2.1
   H2O + NO + Oxidized azurin <=> 2 H+ + Nitrite + Reduced azurin  (cytosol_0)
   Genes: fig|309800__SBML_DOT6SBML_DOT__peg.3086

2. ammonium-hydroxide:NADP+ oxidoreductase (rxn00568_c0), EC 1.6.6.-, 1.7.1.15, 1.7.1.4
   3 NADH + 5 H+ + Nitrite => 2 H2O + 3 NAD + NH3  (cytosol_0)
   Genes: (fig|309800__SBML_DOT6SBML_DOT__peg.3293) or unknown genes and (fig|309800__SBML_DOT6SBML_DOT__peg.2855))

3. Nitrite reductase NADPH (rxn00569_c0), EC 1.7.1.4
   3 NADPH + 5 H+ + Nitrite => 2 H2O + 3 NADP + NH3  (cytosol_0)
   Genes: fig|309800__SBML_DOT6SBML_DOT__peg.3293

4. carbonate hydro lyase carbon dioxide forming (rxn00102_c0), EC 4.2.1.1
   H+ + H2CO3 <=> H2O + CO2  (cytosol_0)
   Genes: fig|309800__SBML_DOT6SBML_DOT__peg.1922

5. Ammonia:ferredoxin oxidoreductase (rxn05893_c0), EC 1.7.7.1
   2 H2O + NH3 + 6 Oxidizedferredoxin => 8 H+ + Nitrite + 6 Reducedferredoxin  (cytosol_0)
   Genes: fig|309800__SBML_DOT6SBML_DOT__peg.2741 Closed in the default model.